Organism: Bos taurus
Category: Metabolic
Propagated by homology from PW018578

## Summary
A triglyceride (TG, triacylglycerol, TAG, or triacylglyceride) is an ester derived from glycerol and three fatty acids. Triglycerides are the main constituents of body fat in humans and other animals, as well as vegetable fat. They are also present in the blood to enable the bidirectional transference of adipose fat and blood glucose from the liver, and are a major component of human skin oils. (Wikipedia) De novo biosynthesis of triglycerides is also known as the phosphatidic acid pathway, and it is mainly associated with the liver and adipose tissue. All membrane-localized enzymes are coloured dark green in the image. First, dihydroxyacetone phosphate (or glycerone phosphate) from glycolysis is used by the cytosolic enzyme glycerol-3-phosphate dehydrogenase [NAD(+)] to synthesize sn-glycerol 3-phosphate. Second, the mitochondrial outer membrane enzyme glycerol-3-phosphate acyltransferase esterifies an acyl-group to the sn-1 position of sn-glycerol 3-phosphate to form 1-acyl-sn-glycerol 3-phosphate (lysophosphatidic acid or LPA). The next three steps are localized to the endoplasmic reticulum membrane. The enzyme 1-acyl-sn-glycerol-3-phosphate acyltransferase converts LPA into phosphatidic acid (1,2-diacyl-sn-glycerol 3-phosphate) by esterifying an acyl-group to the sn-2 position of the glycerol backbone. Next, magnesium-dependent phosphatidate phosphatase catalyzes the conversion of phosphatidic acid into diacylglycerol. Last, the enzyme diacylglycerol O-acyltransferase synthesizes triacylglycerol from diacylglycerol and a fatty acyl-CoA.

## Proteins
Glycerol-3-phosphate dehydrogenase [NAD(+)], cytoplasmic (GPD1, Q5EA88)

## Metabolites
Coenzyme A; DG(16:0/20:0/0:0); Dihydroxyacetone phosphate; Eicosanoyl-CoA; Glycerol 3-phosphate; Hydrogen Ion; Linoleoyl-CoA; LysoPA(16:0/0:0); NAD; NADH; PA(16:0/20:0); Phosphate; TG(16:0/20:0/18:2(9Z,12Z)); Water

## Reactions among these elements
1. Dihydroxyacetone phosphate + NADH => Glycerol 3-phosphate + NAD; catalysed by Glycerol-3-phosphate dehydrogenase [NAD(+)], cytoplasmic (GPD1)
2. LysoPA(16:0/0:0) + Eicosanoyl-CoA => Coenzyme A + PA(16:0/20:0); catalysed by 1-Acyl-sn-glycerol-3-phosphate acyltransferase (AGPAT1)
3. PA(16:0/20:0) + Water => DG(16:0/20:0/0:0) + Phosphate; catalysed by Phosphatidate phosphatase
4. DG(16:0/20:0/0:0) + Linoleoyl-CoA => TG(16:0/20:0/18:2(9Z,12Z)) + Coenzyme A; catalysed by Diacylglycerol O-acyltransferase

Pathway: De Novo Triacylglycerol Biosynthesis TG(16:0/20:0/18:2(9Z,12Z)) (PW153515)